One subsystem of AA2 (Toepfer-Lab/C7-maize-syncom), a genome-scale metabolic model of an organism or community that the file does not name: 76 reactions and 18 genes.
The model file names no subsystems; reactions are grouped by the subsystem or pathway that their identifiers have in BiGG, VMH, KEGG or MetaCyc, so a group may be only a fragment of its pathway.

reaction | equation | compartment | EC | gene rule | PMID
2 5 diketo D gluconate transport via diffusion  extracellular to periplasm | 2,5-diketo-D-gluconate [extracellular space] ⇌ 2,5-diketo-D-gluconate [periplasm] | several | - | - | -
3-methylbutanoic acid transport via diffusion (extracellular to periplasm) | 3-Methylbutanoic acid [extracellular space] ⇌ 3-Methylbutanoic acid [periplasm] | several | - | WP_007875295.1 | -
3OXOADPt LPAREN ex RPAREN | 3-Oxoadipate [extracellular space] ⇌ 3-Oxoadipate [periplasm] | several | - | - | -
4-hydroxybenzaldehyde transport via diffusion (extracellular to periplasm) | 4-Hydroxybenzaldehyde [extracellular space] ⇌ 4-Hydroxybenzaldehyde [periplasm] | several | - | WP_007875295.1 | -
4-Hydroxybenzoate transport (extracellular) | 4-Hydroxybenzoate [extracellular space] ⇌ 4-Hydroxybenzoate [periplasm] | several | - | WP_007875295.1 | -
4 Oxopentanoate transport via diffusion | 4 Oxopentanoate [extracellular space] ⇌ 4 Oxopentanoate [periplasm] | several | - | - | -
L Alaninylhistidine transport via diffusion  extracellular to periplasm | L alaninylhistidine [extracellular space] ⇌ L alaninylhistidine [periplasm] | several | - | - | -
L Alaninylleucine transport via diffusion  extracellular to periplasm | L alaninylleucine [extracellular space] ⇌ L alaninylleucine [periplasm] | several | - | - | -
L Alaninylthreonine transport via diffusion  extracellular to periplasm | L alaninylthreonine [extracellular space] ⇌ L alaninylthreonine [periplasm] | several | - | - | -
L Alaninyltryptophan transport via diffusion  extracellular to periplasm | L alaninyltryptophan [extracellular space] ⇌ L alaninyltryptophan [periplasm] | several | - | - | -
Ampicilin transport  extracellular | Ampicillin [extracellular space] ⇌ Ampicillin [periplasm] | several | - | - | -
Arsenate transporter (extracellular to periplasm) | Arsenate [extracellular space] ⇌ Arsenate [periplasm] | several | - | WP_007875295.1 | -
Beta alanyl L alanine transport via diffusion  extracellular to periplasm | Beta alanylL alanine [extracellular space] ⇌ Beta alanylL alanine [periplasm] | several | - | - | -
Beta alanyl beta alanine transport via diffusion  extracellular to periplasm | Beta alanyl beta alanine [extracellular space] ⇌ Beta alanyl beta alanine [periplasm] | several | - | - | -
Beta alanyl L glycine transport via diffusion  extracellular to periplasm | Beta alanylL glycine [extracellular space] ⇌ Beta alanylL glycine [periplasm] | several | - | - | -
L Histidinylglycine transport via diffusion  extracellular to periplasm | Beta alanylL leucine [extracellular space] ⇌ Beta alanylL leucine [periplasm] | several | - | - | -
Beta Alaninamide transport via diffusion  extracellular to periplasm | Beta Alaninamide [extracellular space] ⇌ Beta Alaninamide [periplasm] | several | - | - | -
Benzyl alcohol transport via diffusion (extraorganism to periplasm) | Benzyl alcohol [periplasm] ⇌ Benzyl alcohol [extracellular space] | several | - | WP_007875295.1 | -
Benzoate transport via diffusion (extracellular to periplasm) | Benzoate [extracellular space] ⇌ Benzoate [periplasm] | several | - | WP_007875295.1 | -
L Carnosine transport via diffusion  extracellular to periplasm | L-Carnosine [extracellular space] ⇌ L-Carnosine [periplasm] | several | - | - | -
CHOLS LPAREN ex RPAREN | Choline sulfate [extracellular space] ⇌ Choline sulfate [periplasm] | several | - | - | -
Cinnamic acid transport  diffusion  extra organism | Trans-Cinnamate [extracellular space] ⇌ Trans-Cinnamate [periplasm] | several | - | - | -
Chloramphenicol transport via TolC system | Chloramphenicol [periplasm] + H+ [periplasm] → Chloramphenicol [extracellular space] + H+ [cytosol] | several | - | (WP_007875055.1 and WP_079210906.1) or (WP_079211850.1 and WP_079211851.1) or (WP_079210906.1 and WP_079210907.1 and WP_079211819.1) | -
Co transport via diffusion (extracellular to periplasm) | Carbon monoxide [extracellular space] ⇌ Carbon monoxide [periplasm] | several | - | none (spontaneous) | -
Creatinine transport via diffusion  extracellular to periplasm | Creatinine [extracellular space] ⇌ Creatinine [periplasm] | several | - | - | -
Cupper transport via ton system  extracellular | Copper [extracellular space] + H+ [periplasm] → Copper [periplasm] + H+ [cytosol] | several | - | WP_007876518.1 and WP_079212254.1 and WP_079213239.1 | -
D leucine transport via diffusion  extracellular to periplasm | D Leucine [extracellular space] ⇌ D Leucine [periplasm] | several | - | - | -
D lysine transport via diffusion  extracellular to periplasm | D-Lysine [extracellular space] ⇌ D-Lysine [periplasm] | several | - | - | -
Dimethylglycine transport via diffusion  extracellular to periplasm | N,N-Dimethylglycine [extracellular space] ⇌ N,N-Dimethylglycine [periplasm] | several | - | - | -
Dimethyl sulfone transport via diffusion  extracellular to periplasm | Dimethyl sulfone [extracellular space] ⇌ Dimethyl sulfone [periplasm] | several | - | - | -
Doxorubicin transport via TolC system | Doxorubicin [periplasm] + H+ [periplasm] → Doxorubicin [extracellular space] + H+ [cytosol] | several | - | WP_079210906.1 and WP_079210907.1 and WP_079211819.1 | -
D tyrosine transport via diffusion  extracellular to periplasm | D Tyrosine [extracellular space] ⇌ D Tyrosine [periplasm] | several | - | - | -
D valine transport via diffusion  extracellular to periplasm | D Valine [extracellular space] ⇌ D Valine [periplasm] | several | - | - | -
L ectoine transport via diffusion  extracellular to periplasm | L Ectoine [extracellular space] ⇌ L Ectoine [periplasm] | several | - | - | -
Ferric-dicitrate transport via ton system (extracellular) | Fe(III)dicitrate [extracellular space] + H+ [periplasm] → Fe(III)dicitrate [periplasm] + H+ [cytosol] | several | - | WP_064321044.1 or (WP_007876576.1 and WP_064321044.1) or (WP_007876518.1 and WP_079212254.1 and WP_079213239.1) or (WP_007876518.1 and WP_079212254.1 and WP_079213063.1 and WP_079213239.1) | -
Ferric 2,3-dihydroxybenzoylserine transport via ton system (extracellular) | Ferric 2,3-dihydroxybenzoylserine [extracellular space] + H+ [periplasm] → Ferric 2,3-dihydroxybenzoylserine [periplasm] + H+ [cytosol] | several | - | WP_064321044.1 or (WP_007876576.1 and WP_064321044.1) or (WP_064321044.1 and WP_235819170.1) or (WP_007876576.1 and WP_064321044.1 and WP_235819170.1) | -
Fe-enterobactin transport via ton system (extracellular) | Fe-enterobactin [extracellular space] + H+ [periplasm] → Fe-enterobactin [periplasm] + H+ [cytosol] | several | - | WP_064321044.1 or (WP_007876576.1 and WP_064321044.1) or (WP_007876518.1 and WP_079212254.1 and WP_079213239.1) | -
Ferroxamine transport via ton system (extracellular) | Generic ferrioxamine-Fe-III [extracellular space] + H+ [periplasm] → Generic ferrioxamine-Fe-III [periplasm] + H+ [cytosol] | several | - | WP_064321044.1 or (WP_064321044.1 and WP_079211257.1) or (WP_007876576.1 and WP_064321044.1 and WP_079211237.1) or (WP_007876576.1 and WP_064321044.1 and WP_079213202.1) or (WP_007876518.1 and WP_079212254.1 and WP_079213202.1 and WP_079213239.1) | -
Fusidic acid transport via TolC system | Fusidic acid [periplasm] + H+ [periplasm] → Fusidic acid [extracellular space] + H+ [cytosol] | several | - | WP_079210906.1 and WP_079210907.1 and WP_079211819.1 | -
Glutarate transport via diffusion  extracellular to periplasm | Glutarate [extracellular space] ⇌ Glutarate [periplasm] | several | - | - | -
L Glycinylglutamine transport via diffusion  extracellular to periplasm | L glycinylglutamine [extracellular space] ⇌ L glycinylglutamine [periplasm] | several | - | - | -
L Histidinylglycine transport via diffusion  extracellular to periplasm | L glycinylglutamate [extracellular space] ⇌ L glycinylglutamate [periplasm] | several | - | - | -
L Glycinylglycine transport via diffusion  extracellular to periplasm | Glycylglycine [extracellular space] ⇌ Glycylglycine [periplasm] | several | - | - | -
L Glycinylmethionine transport via diffusion  extracellular to periplasm | L Glycinylmethionine [extracellular space] ⇌ L Glycinylmethionine [periplasm] | several | - | - | -
L GlyPhe transport via diffusion  extracellular to periplasm | Glycylphenylalanine [extracellular space] ⇌ Glycylphenylalanine [periplasm] | several | - | - | -
L Glycinylserine transport via diffusion  extracellular to periplasm | L glycinylserine [extracellular space] ⇌ L glycinylserine [periplasm] | several | - | - | -
Guanine transport via diffusion (extracellular to periplasm) | Guanine [extracellular space] ⇌ Guanine [periplasm] | several | - | WP_007875295.1 | -
S 3 Hydroxyacetylthio acid transport diffusion C40  extracellularperiplasm | 3 Hydroxy 4 acetylthiobutanoic acid [periplasm] ⇌ 3 Hydroxy 4 acetylthiobutanoic acid [extracellular space] | several | - | - | -
Bicarbonate transport via diffusion (extracellular to periplasm) | Bicarbonate [extracellular space] ⇌ Bicarbonate [periplasm] | several | - | - | -
L Histidinylglycine transport via diffusion  extracellular to periplasm | L histidinylglycine [extracellular space] ⇌ L histidinylglycine [periplasm] | several | - | - | -
L Histidinylhistidine transport via diffusion  extracellular to periplasm | L histidinylhistidine [extracellular space] ⇌ L histidinylhistidine [periplasm] | several | - | - | -
Indole 3 acetate transport  exterior | Indole 3 acetate [periplasm] ⇌ Indole 3 acetate [extracellular space] | several | - | - | -
Inosine transport via diffusion (extracellular to periplasm) | Inosine [extracellular space] ⇌ Inosine [periplasm] | several | - | - | -
L-cysteate transport via ABC system  (extracellular to periplasm) | L-Cysteate [extracellular space] ⇌ L-Cysteate [periplasm] | several | - | WP_007875295.1 | -
Leucylleucine transport via diffusion  extracellular to periplasm | Leucylleucine [extracellular space] ⇌ Leucylleucine [periplasm] | several | - | - | -
Linoleic acid  n C182  transport periplasm | Linoleic acid (all cis C18:2) n-6 [extracellular space] → Linoleic acid (all cis C18:2) n-6 [periplasm] | several | - | - | -
Maltohexaose transport via diffusion (extracellular to periplasm) irreversible | Maltohexaose [extracellular space] → Maltohexaose [periplasm] | several | - | - | -
MaltoseMaltotriose transport via diffusion (extracellular to periplasm) irreversible | Maltose [extracellular space] → Maltose [periplasm] | several | - | - | -
M xylene  outer membrane porin transport | M-Xylene [extracellular space] ⇌ M-Xylene [periplasm] | several | - | - | -
Oxalate:Formate antiporter (extracellular to periplasm) | Oxalate [extracellular space] ⇌ Oxalate [periplasm] | several | - | WP_007875295.1 | -
1  Phenyldecanoic acid transport via diffusion  extracellular to periplasm | 10 Phenyldecanoic acid [extracellular space] → 10 Phenyldecanoic acid [periplasm] | several | - | - | -
Heme ton dependend transport system  extracellular to periplasm | H+ [periplasm] + Protoheme [extracellular space] → H+ [cytosol] + Protoheme [periplasm] | several | - | WP_007876518.1 and WP_079212254.1 and WP_079213239.1 and WP_079213272.1 | -
9 Phenylnonanoic acid transport via diffusion  extracellular to periplasm | 9 Phenylnonanoic acid [extracellular space] → 9 Phenylnonanoic acid [periplasm] | several | - | - | -
Propanol transport via diffusion (extracellular to periplasm) | 1-Propanol [extracellular space] ⇌ 1-Propanol [periplasm] | several | - | WP_007875295.1 | -
6E  Octadec 6 enoic acid transport via facilitated irreversible diffusion  extracellular to periplasm | Petroselaidic acid [extracellular space] → Petroselaidic acid [periplasm] | several | - | - | -
P xylene  outer membrane porin transport | P-methyltoluene [extracellular space] ⇌ P-methyltoluene [periplasm] | several | - | - | -
R 3 Hydroxy acid transport diffusion C101  extracellular to periplasm | 3 Hydroxy 4Z decenic acid [periplasm] ⇌ 3 Hydroxy 4Z decenic acid [extracellular space] | several | - | - | -
R 3 Hydroxy acid transport diffusion C90  extracellular to periplasm | 3 hydroxynonanoic acid [periplasm] ⇌ 3 hydroxynonanoic acid [extracellular space] | several | - | - | -
R 3 Hydroxyacetylthio acid transport diffusion C60  extracellularperiplasm | 3 Hydroxy 6acetylthiohexanoic acid [periplasm] ⇌ 3 Hydroxy 6acetylthiohexanoic acid [extracellular space] | several | - | - | -
Salmochelin S4 Fe III transport via ton system extracellular | H+ [periplasm] + Salmochelin-S4-Fe-III [extracellular space] → H+ [cytosol] + Salmochelin-S4-Fe-III [periplasm] | several | - | (WP_007876576.1 and WP_064321044.1) or (WP_007876576.1 and WP_064321044.1 and WP_235819170.1) | -
Siroheme ton dependend transport system  extracellular to periplasm | H+ [periplasm] + Siroheme [extracellular space] → H+ [cytosol] + Siroheme [periplasm] | several | - | WP_007876518.1 and WP_079212254.1 and WP_079213239.1 and WP_079213272.1 | -
Trinitrotoluene transport via diffusion  extracellular to periplasm  irreversible | 2 4 6 Trinitrotoluene [extracellular space] → 2 4 6 Trinitrotoluene [periplasm] | several | - | - | -
Toluene  outer membrane porin transport | Toluene [extracellular space] ⇌ Toluene [periplasm] | several | - | WP_007875295.1 | -
Tetracycline transport via TolC system | H+ [periplasm] + Tetracycline [periplasm] → H+ [cytosol] + Tetracycline [extracellular space] | several | - | (WP_007875055.1 and WP_079210906.1) or (WP_079211850.1 and WP_079211851.1) or (WP_079210906.1 and WP_079210907.1 and WP_079211819.1) | -
Novobiocin transport via diffusion (extracellular to periplasm) | Novobiocin [extracellular space] ⇌ Novobiocin [periplasm] | several | - | none (spontaneous) | -
Novobiocin transport via TolC system | H+ [periplasm] + Novobiocin [periplasm] → H+ [cytosol] + Novobiocin [extracellular space] | several | - | WP_079210906.1 and WP_079210907.1 and WP_079211819.1 | -

Subsystem: Transport, Outer Membrane